One subsystem of Lactobacillus reuteri strain 484_32 (Tjmoutinho/Lactobacillus), a genome-scale metabolic model of Limosilactobacillus reuteri: 3 reactions and 3 genes.
The model file names no subsystems; reactions are grouped by the subsystem or pathway that their identifiers have in BiGG, VMH, KEGG or MetaCyc, so a group may be only a fragment of its pathway.

reaction | equation | compartment | EC | gene rule | PMID
2-phenylacetamide amidohydrolase | H2O + H+ + 2-Phenylacetamide <=> NH3 + PACT | cytosol | 3.5.1.4 | 1598_._176_._peg_._2409 | -
acetaldehyde:NAD+ oxidoreductase (CoA-acetylating) | NAD + CoA + Acetaldehyde <=> NADH + Acetyl-CoA + H+ | cytosol | 1.2.1.10 | 1598_._176_._peg_._2384 | -
(S)-3-hydroxyacyl-CoA:NAD+ oxidoreductase | NAD + 4 H+ + (3S)-3-Hydroxyadipyl-CoA <=> NADH + 3-Oxoadipyl-CoA | cytosol | 1.1.1.157, 1.1.1.35 | 1598_._176_._peg_._2674 or 1598_._176_._peg_._2674 | -

Genes: 1598_._176_._peg_._2409, 1598_._176_._peg_._2384, 1598_._176_._peg_._2674

Subsystem: Phenylalanine metabolism